Sphingolipid metabolism in Bifidobacterium adolescentis (metagenomic species pangenome msp_0263)
Subsystem of Gut microbiome atlas model msp_0263, a genome-scale metabolic model of Bifidobacterium adolescentis (metagenomic species pangenome msp_0263). It holds 5 reactions.
The model file names no subsystems; reactions are grouped by the subsystem or pathway that their identifiers have in BiGG, VMH, KEGG or MetaCyc, so a group may be only a fragment of its pathway.

reaction | equation | compartment | EC | gene rule | PMID
rxn02409: beta-D-Galactosyl-1,4-beta-D-glucosylceramide galactohydrolase | H2O + LacCer => beta D-Galactose + Glucocerebroside | cytosol | 3.2.1.23 | - | -
rxn01089: D-Glucosyl-N-acylsphingosine glucohydrolase | H2O + Glucocerebroside => D-Glucose + Ceramide | cytosol | 3.2.1.45 | - | -
rxn02821: Acylneuraminyl hydrolase | H2O + GM4 => Neu5Ac + Cerebroside | cytosol | 3.2.1.18 | - | -
rxn11567: beta-D-Galactosyl-1,4-beta-D-glucosylceramide galactohydrolase | H2O + LacCer => Galactose + Glucocerebroside | cytosol | 3.2.1.23 | - | -
rxn11587: Digalactosylceramide galactohydrolase | H2O + Digalactosylceramide => Galactose + Cerebroside | cytosol | 3.2.1.22 | - | -